One subsystem of KBase model GCF_000444875.1, a genome-scale metabolic model of Streptomyces collinus Tu 365: 5 reactions and 13 genes.
The model file names no subsystems; reactions are grouped by the subsystem or pathway that their identifiers have in BiGG, VMH, KEGG or MetaCyc, so a group may be only a fragment of its pathway.

1. L-lysine carboxy-lyase (cadaverine-forming), EC 4.1.1.18
   L-Lysine + H+ -> CO2 + Cadaverine  (cytosol)
   Genes: B446_RS02360
   KEGG R00462

2. 6-Amino-2-oxohexanoate cyclation
   2-Oxo-6-aminocaproate -> H2O + H+ + delta1-Piperideine-2-carboxylate  (cytosol)
   KEGG R04175

3. Butanoyl-CoA:(acceptor) 2,3-oxidoreductase, EC 1.3.1.44, 1.3.8.1
   NADH + H+ + Crotonyl-CoA -> NAD + Butyryl-CoA  (cytosol)
   Genes: B446_RS03105 or (B446_RS06195 and B446_RS17200 and B446_RS07315 and B446_RS08795 and B446_RS10560 and B446_RS02580 and B446_RS14600 and B446_RS28065 and B446_RS15825)
   KEGG R01171

4. L-Lysine:oxygen 2-oxidoreductase (decarboxylating), EC 1.13.12.2
   O2 + L-Lysine -> H2O + CO2 + 5-Aminopentanamide  (cytosol)
   Genes: B446_RS07435
   KEGG R00449

5. 5-Aminopentanamide amidohydrolase, EC 3.5.1.30
   H2O + 5-Aminopentanamide -> NH3 + 5-Aminopentanoate  (cytosol)
   Genes: B446_RS07440
   KEGG R02273

Genes: B446_RS02360, B446_RS03105, B446_RS06195, B446_RS17200, B446_RS07315, B446_RS08795, B446_RS10560, B446_RS02580, B446_RS14600, B446_RS28065, B446_RS15825, B446_RS07435, B446_RS07440

Subsystem: Lysine degradation